Pantothenate and CoA biosynthesis in an organism or community that the file does not name
Subsystem of S78_minglc_871_04-11-2021 (andreas-wagner-uzh/community-assembly-2022), a genome-scale metabolic model of an organism or community that the file does not name. It holds 6 reactions.
The model file names no subsystems; reactions are grouped by the subsystem or pathway that their identifiers have in BiGG, VMH, KEGG or MetaCyc, so a group may be only a fragment of its pathway.

reaction | equation | compartment | EC | gene rule | PMID
R03036: Dephospho-CoA nucleotidohydrolase | H2O + dpcoa <=> AMP + pan4p | cytosol | - | - | -
R02471: rxn01789 | NAD + pant-R <=> NADH + H+ + (R)-4-Dehydropantoate | cytosol | - | - | -
R03198: (R)-4-dehydropantoate:NAD+ 4-oxidoreductase | H2O + NAD + (R)-4-Dehydropantoate <=> NADH + H+ + (R)-3,3-Dimethylmalate | cytosol | - | - | -
R01211: (R)-3,3-Dimethylmalate:NAD+ oxidoreductase (decarboxylating) | NAD + (R)-3,3-Dimethylmalate <=> NADH + CO2 + H+ + 3mob | cytosol | - | - | -
R03051: 2,3-Dihydroxy-3-methylbutanoate:NADP+ oxidoreductase (isomerizing) | NADPH + H+ + ALCTT => NADP + 2,3-Dihydroxy-isovalerate | cytosol | - | - | -
R01209: 2,3-Dihydroxy-3-methylbutanoate hydro-lyase | 2,3-Dihydroxy-isovalerate => H2O + 3mob | cytosol | - | - | -